# Cardiolipin Biosynthesis CL(10:0/21:0/21:0/a-25:0) (SMP0179053, PW180745)

Organism: Homo sapiens
Category: Metabolic

## Summary
Cardiolipin (CL) is an important component of the inner mitochondrial membrane where it constitutes about 20% of the total lipid composition. It is essential for the optimal function of numerous enzymes that are involved in mitochondrial energy metabolism (Wikipedia). Cardiolipin biosynthesis occurs mainly in the mitochondria, but there also exists an alternative synthesis route for CDP-diacylglycerol that takes place in the endoplasmic reticulum. This second route may supplement this pathway. All membrane-localized enzymes are coloured dark green in the image. First, dihydroxyacetone phosphate (or glycerone phosphate) from glycolysis is used by the cytosolic enzyme glycerol-3-phosphate dehydrogenase [NAD(+)] to synthesize sn-glycerol 3-phosphate. Second, the mitochondrial outer membrane enzyme glycerol-3-phosphate acyltransferase esterifies an acyl-group to the sn-1 position of sn-glycerol 3-phosphate to form 1-acyl-sn-glycerol 3-phosphate (lysophosphatidic acid or LPA). Third, the enzyme 1-acyl-sn-glycerol-3-phosphate acyltransferase converts LPA into phosphatidic acid (PA or 1,2-diacyl-sn-glycerol 3-phosphate) by esterifying an acyl-group to the sn-2 position of the glycerol backbone. PA is then transferred to the inner mitochondrial membrane to continue cardiolipin synthesis. Fourth, magnesium-dependent phosphatidate cytidylyltransferase catalyzes the conversion of PA into CDP-diacylglycerol. Fifth, CDP-diacylglycerol--glycerol-3-phosphate 3-phosphatidyltransferase synthesizes phosphatidylglycerophosphate (PGP). Sixth, phosphatidylglycerophosphatase and protein-tyrosine phosphatase dephosphorylates PGP to form phosphatidylglycerol (PG). Last, cardiolipin synthase catalyzes the synthesis of cardiolipin by transferring a phosphatidyl group from a second CDP-diacylglycerol to PG. It requires a divalent metal cation cofactor.

## References
PMID 16678169, PMID 21173190, PMID 22409430, PMID 18238778, PMID 16460752, PMID 24549054, PMID 7772607, PMID 14702039, PMID 17974005